One subsystem of P1_A3 (Mvgnu/glyclact), a genome-scale metabolic model of an organism or community that the file does not name: 15 reactions and 10 genes.
The model file names no subsystems; reactions are grouped by the subsystem or pathway that their identifiers have in BiGG, VMH, KEGG or MetaCyc, so a group may be only a fragment of its pathway.

- 2 Undecaprenyl-diphospho-N-acetylmuramoyl-(N-acetylglucosamine)-L-ala-D-glu-meso-2,6-diaminopimeloyl-D-ala-D-ala [cytosol] → 2 H+ [cytosol] + Two linked disacharide pentapeptide murein units (uncrosslinked, middle of chain) [periplasm] + 2 Undecaprenyl diphosphate [cytosol]. Murein polymerizing transglycosylase, encoded by LPDLLENK_02308 or LPDLLENK_03300 or LPDLLENK_03691 or LPDLLENK_03694 or (LPDLLENK_00390 and LPDLLENK_03694) or (LPDLLENK_02308 and LPDLLENK_03694).
- Two linked disacharide pentapeptide murein units (uncrosslinked, middle of chain) → D-Alanine + Two disacharide linked murein units, pentapeptide crosslinked tetrapeptide (A2pm->D-ala) (middle of chain) in the periplasm. Murein crosslinking transpeptidase 1A:(A2pm->D-ala) (periplasm), encoded by LPDLLENK_00390 or LPDLLENK_02308.
- H2O + Two disacharide linked murein units, pentapeptide crosslinked tetrapeptide (A2pm->D-ala) (middle of chain) → D-Alanine + Two disacharide linked murein units, tetrapeptide corsslinked tetrapeptide (A2pm->D-ala) (middle of chain) in the periplasm. Murein D,D-carboxypeptidase (murein5px4p) (periplasm) (EC 3.4.16.4), encoded by LPDLLENK_01063 or LPDLLENK_01205 or LPDLLENK_03068 or LPDLLENK_04694.
- H2O + Two disacharide linked murein units, pentapeptide crosslinked tetrapeptide (A2pm->D-ala) (middle of chain) → D-Alanyl-D-alanine + Two disacharide linked murein units, tripeptide crosslinked tetrapeptide (A2pm->D-ala) (middle of chain) in the periplasm. Murein L,D-carboxypeptidase (murein5px4p) (periplasm) (EC 3.4.17.13), encoded by LPDLLENK_02779.
- Two linked disacharide pentapeptide murein units (uncrosslinked, middle of chain) → D-Alanyl-D-alanine + Two disacharide linked murein units, pentapeptide corsslinked tripeptide (A2pm->A2pm) (middle of chain) in the periplasm. Murein crosslinking transpeptidase 1B:(A2pm->A2pm) (periplasm), encoded by LPDLLENK_00390 or LPDLLENK_02308 or LPDLLENK_02779.
- H2O + Two disacharide linked murein units, pentapeptide corsslinked tripeptide (A2pm->A2pm) (middle of chain) → D-Alanyl-D-alanine + Two disacharide linked murein units, tripeptide crosslinked tripeptide (A2pm->A2pm) (middle of chain) in the periplasm. Murein L,D-carboxypeptidase (murein5px3p) (periplasm) (EC 3.4.17.13), encoded by LPDLLENK_02779.
- H2O + Two linked disacharide pentapeptide murein units (uncrosslinked, middle of chain) → D-Alanine + Two linked disacharide pentapeptide and tetrapeptide murein units (uncrosslinked, middle of chain) in the periplasm. Murein D,D-carboxypeptidase (murein5p5p) (periplasm) (EC 3.4.16.4), encoded by LPDLLENK_01063 or LPDLLENK_01205 or LPDLLENK_03068 or LPDLLENK_04694.
- H2O + Two linked disacharide pentapeptide and tetrapeptide murein units (uncrosslinked, middle of chain) → D-Alanine + Two linked disacharide tetrapeptide murein units (uncrosslinked, middle of chain) in the periplasm. Murein D,D-carboxypeptidase (murein5p4p) (periplasm) (EC 3.4.16.4), encoded by LPDLLENK_01063 or LPDLLENK_01205 or LPDLLENK_03068 or LPDLLENK_04694.
- H2O + Two linked disacharide tetrapeptide murein units (uncrosslinked, middle of chain) → D-Alanine + Two linked disacharide tetrapeptide and tripeptide murein units (uncrosslinked, middle of chain) in the periplasm. Murein L,D-carboxypeptidase (murein4p4p) (periplasm) (EC 3.4.17.13), encoded by LPDLLENK_02779.
- H2O + Two linked disacharide tetrapeptide and tripeptide murein units (uncrosslinked, middle of chain) → D-Alanine + Two linked disacharide tripeptide murein units (uncrosslinked, middle of chain) in the periplasm. Murein L,D-carboxypeptidase (murein4p3p) (periplasm) (EC 3.4.17.13), encoded by LPDLLENK_02779.
- H2O + Two linked disacharide pentapeptide murein units (uncrosslinked, middle of chain) → D-Alanyl-D-alanine + Two linked disacharide pentapeptide and tripeptide murein units (uncrosslinked, middle of chain) in the periplasm. Murein L,D-carboxypeptidase (murein5p5p) (periplasm) (EC 3.4.17.13), encoded by LPDLLENK_02779.
- H2O + Two linked disacharide pentapeptide and tripeptide murein units (uncrosslinked, middle of chain) → D-Alanine + Two linked disacharide tetrapeptide and tripeptide murein units (uncrosslinked, middle of chain) in the periplasm. Murein D,D-carboxypeptidase (murein5p3p) (periplasm) (EC 3.4.16.4), encoded by LPDLLENK_01063 or LPDLLENK_01205 or LPDLLENK_03068 or LPDLLENK_04694.
- Two linked disacharide pentapeptide murein units (uncrosslinked, middle of chain) [periplasm] + Undecaprenyl-diphospho-N-acetylmuramoyl-(N-acetylglucosamine)-L-ala-D-glu-meso-2,6-diaminopimeloyl-D-ala-D-ala [cytosol] → H+ [cytosol] + Three linked disacharide pentapeptide murein units (uncrosslinked, middle of chain) [periplasm] + Undecaprenyl diphosphate [cytosol]. Murein polymerizing transglycosylase 2 (three linked units), encoded by LPDLLENK_03694 or (LPDLLENK_00390 and LPDLLENK_03694) or (LPDLLENK_02308 and LPDLLENK_03694).
- Three linked disacharide pentapeptide murein units (uncrosslinked, middle of chain) → 2 D-Alanine + Three disacharide linked murein units (pentapeptide crosslinked tetrapeptide (A2pm->D-ala) tetrapeptide corsslinked tetrapeptide (A2pm->D-ala)) (middle of chain) in the periplasm. Murein crosslinking transpeptidase 1A:(A2pm->D-ala) (periplasm), encoded by LPDLLENK_00390 or LPDLLENK_02308.
- H2O + Three disacharide linked murein units (pentapeptide crosslinked tetrapeptide (A2pm->D-ala) tetrapeptide corsslinked tetrapeptide (A2pm->D-ala)) (middle of chain) → D-Alanine + Three disacharide linked murein units (tetrapeptide crosslinked tetrapeptide (A2pm->D-ala) & tetrapeptide corsslinked tetrapeptide (A2pm->D-ala)) (middle of chain) in the periplasm. Murein D,D-carboxypeptidase (murein5px4px4p) (periplasm) (EC 3.4.16.4), encoded by LPDLLENK_01063 or LPDLLENK_01205 or LPDLLENK_03068 or LPDLLENK_04694.

Genes: LPDLLENK_00390, LPDLLENK_02308, LPDLLENK_02779, LPDLLENK_01063, LPDLLENK_01205, LPDLLENK_03068, LPDLLENK_04694, LPDLLENK_03300, LPDLLENK_03691, LPDLLENK_03694

Subsystem: Murein Biosynthesis